SRR9205695.asm1 (Gibbons-Lab/2021_microbiome_course_data): Reactions with no subsystem
Organism: an organism or community that the file does not name
27 reactions and 21 genes.

reaction | equation | compartment | EC | gene rule | PMID
AALDH: Aryl alcohol dehydrogenase | NADH + Phenylacetaldehyde <-> NAD+ + Phenylethyl alcohol | cytosol | - | - | -
AIRCra: Phosphoribosylaminoimidazole carboxylase | 5-amino-1-(5-phospho-D-ribosyl)imidazole + ATP + CO2 + H2O -> 5-Carboxyamino-1-(5-phospho-D-ribosyl)imidazole + ADP + 2 H+ + Phosphate | cytosol | - | k141_4_21 | -
AIRCrb: Phosphoribosylaminoimidazole carboxymutase | 5-Carboxyamino-1-(5-phospho-D-ribosyl)imidazole -> 5-amino-1-(5-phospho-D-ribosyl)imidazole-4-carboxylate | cytosol | - | k141_4_22 | -
ALAD_L2: L-alanine dehydrogenase | 2 H+ + NADH + Ammonia + Pyruvate -> L-Alanine + H2O + NAD+ | cytosol | - | k141_54_60 | -
Growth: Biomass reaction | 0.000223 10-Formyltetrahydrofolate + 0.513689 L-Alanine + 0.000223 S-Adenosyl-L-methionine + 0.295792 L-Arginine + 0.241055 L-Asparagine + 0.241055 L-Aspartate + 54.1248 ATP + 0.005205 Calcium + 0.005205 Chloride + 0.000576 CoA + 0.0001 Co2+ + 0.133508 CTP + 0.000709 Copper + 0.09158 L-Cysteine + 0.026166 DATP + 0.027017 DCTP + 0.027017 DGTP + 0.026166 DTTP + 0.000223 FAD + 0.006715 Fe2+ + 0.007808 Iron (Fe3+) + 0.26316 L-Glutamine + 0.26316 L-Glutamate + 0.612638 Glycine + 0.215096 GTP + 48.6015 H2O + 0.094738 L-Histidine + 0.290529 L-Isoleucine + 0.195193 Potassium + 0.450531 L-Leucine + 0.343161 L-Lysine + 0.153686 L-Methionine + 0.008675 Magnesium + 0.000223 5,10-Methylenetetrahydrofolate + 0.000691 Manganese + 0.0001 Menaquinol 8 + 0.001831 NAD+ + 0.000447 NADP+ + 0.185265 L-Phenylalanine + 0.221055 L-Proline + 0.000223 Pyridoxal 5'-phosphate + 0.000223 Riboflavin C17H20N4O6 + 0.215792 L-Serine + 0.004338 Sulfate + 0.000223 5,6,7,8-Tetrahydrofolate + 0.000223 Thiamine diphosphate + 0.253687 L-Threonine + 0.056843 L-Tryptophan + 0.137896 L-Tyrosine + 0.1 Undecaprenyl-diphospho-N-acetylmuramoyl-(N-acetylglucosamine)-L-ala-D-glu-meso-2,6-diaminopimeloyl-D-ala-D-ala + 0.144104 UTP + 0.423162 L-Valine + 0.000341 Zinc -> 53.95 ADP + 53.95 H+ + 53.9457 Phosphate + 0.773903 Diphosphate | cytosol | - | - | -
ASPO5_2: L-aspartate oxidase (deaminating; oxaloacetate) | L-Aspartate + H2O + O2 -> Hydrogen peroxide + H+ + Ammonia + Oxaloacetate | cytosol | - | k141_39_376 | -
CATpp: Catalase  periplasm | 2 Hydrogen peroxide -> 2 H2O + O2 | periplasm | - | k141_50_23 | -
CTPS1_2: CTP synthase (NH3) | ATP + Ammonia + UTP -> ADP + CTP + H+ + Phosphate | cytosol | - | k141_16_67 | -
FGFT | N2-Formyl-N1-(5-phospho-D-ribosyl)glycinamide + 2 H+ + 5,6,7,8-Tetrahydrofolate -> N1-(5-Phospho-D-ribosyl)glycinamide + H2O + 5,10-Methenyltetrahydrofolate | cytosol | - | k141_4_16 or k141_52_37 | -
FRDx: Fumarate reductase NADH | Fumarate + H+ + NADH -> NAD+ + Succinate | cytosol | - | k141_4_105 | -
GALM: Aldose 1 epimerase | D-Galactose <-> Alpha D galactose | cytosol | - | k141_50_5 | -
GALK2: Galactokinase | Alpha D galactose + ATP -> ADP + Alpha-D-Galactose 1-phosphate + H+ | cytosol | - | k141_61_6 | -
GLNS_1: Glutamine synthetase | ATP + L-Glutamate + Ammonia -> ADP + L-Glutamine + Phosphate | cytosol | - | k141_61_110 | -
GLUTRS_2: Glutamyl tRNA synthetase | ATP + L-Glutamate + TRNA (Glu) -> AMP + L-Glutamyl-tRNA(Glu) + Diphosphate | cytosol | - | k141_50_4 | -
GOR1: Glycine oxidoreductase (NADH) | Glyoxylate + 2 H+ + NADH + Ammonia -> Glycine + H2O + NAD+ | cytosol | - | k141_54_60 | -
HISTDa_1: Histidinol dehydrogenase | L-Histidinol + NAD+ -> 2 H+ + L-Histidinal + NADH | cytosol | - | k141_27_29 | -
HISTDb_1: Histidinal dehydrogenase | H2O + L-Histidinal + NAD+ -> H+ + L-Histidine + NADH | cytosol | - | k141_27_29 | -
MECDPDH3_syn: 2C-methyl-D-erythritol 2,4 cyclodiphosphate dehydratase (FRDX) | 2-C-methyl-D-erythritol 2,4-cyclodiphosphate + 2 Reduced ferredoxin + H+ -> 2 Oxidized ferredoxin + 1-hydroxy-2-methyl-2-(E)-butenyl 4-diphosphate + H2O | cytosol | - | k141_39_126 | -
NADHPO: NADH peroxidase | Hydrogen peroxide + H+ + NADH -> 2 H2O + NAD+ | cytosol | 1.11.1.1 | k141_39_120 and k141_39_121 | -
NOX: NADH oxidase | H+ + NADH + O2 -> Hydrogen peroxide + NAD+ | cytosol | 1.6.3.1, 1.6.3.3 | k141_54_44 | -
PDC | 2-(alpha-Hydroxyethyl)thiamine diphosphate <-> Acetaldehyde + Thiamine diphosphate | cytosol | - | - | -
ACLSa_1: Pyruvate acetaldehydetransferase (decarboxylating) | 2 H+ + Pyruvate + Thiamine diphosphate -> 2-(alpha-Hydroxyethyl)thiamine diphosphate + CO2 | cytosol | - | k141_22_33 | -
ACHBS2: 2-aceto-2-hydroxybutanoate synthase | 2-(alpha-Hydroxyethyl)thiamine diphosphate + 2-Oxobutanoate -> (S)-2-Aceto-2-hydroxybutanoate + H+ + Thiamine diphosphate | cytosol | - | k141_22_33 | -
ACLSb_1: Acetolactate synthase | 2-(alpha-Hydroxyethyl)thiamine diphosphate + Pyruvate -> (S)-2-Acetolactate + H+ + Thiamine diphosphate | cytosol | - | k141_22_33 | -
PPTHpp: Phosphonate hydrogenase (periplasm) | H2O + Phosphonate -> Hydrogen + Phosphate | periplasm | - | k141_45_44 | -
PREN: Prenyl transferase | Farnesyl diphosphate + 4 Isopentenyl diphosphate -> All-trans-Heptaprenyl diphosphate + 4 Diphosphate | cytosol | - | k141_62_195 | -
UREA_1: Urease | H2O + Urea -> CO2 + 2 Ammonia | cytosol | - | - | -